AGORA2 Acinetobacter baumannii AB 2008 15 70: Exchange/demand reaction
Organism: Acinetobacter baumannii AB 2008 15 70
155 reactions and 105 genes.

1. Demand for ATP, Cytosolic
   ATP + H2O => ADP + H+ + phosphate  (cytosol)
   MetaNetX MNXR892

2. DNA replication
   => DNA replication  (cytosol)
   Genes: B755_RS0109595 and B755_RS0103610 and B755_RS0117005 and unknown gene and B755_RS0117010 and B755_RS0101265 and unknown genes and (B755_RS0120280 or B755_RS0109095) and B755_RS0112805 and B755_RS0112795 and B755_RS0112050 and B755_RS0112735 and B755_RS0106835 and B755_RS0104585 and B755_RS0109830 and B755_RS0112740 and B755_RS0109290 and unknown gene and B755_RS0114405 and unknown gene and B755_RS0112615 and B755_RS0117020

3. Protein biosynthesis
   => Protein biosynthesis  (cytosol)
   Genes: B755_RS0115090 and (B755_RS0109495 or B755_RS0115915) and B755_RS0101730 and B755_RS0105765 and B755_RS0114800 and B755_RS0115065 and B755_RS0115490 and B755_RS0105770 and B755_RS0115125 and B755_RS0115115 and B755_RS0117070 and B755_RS0113795 and B755_RS0100585 and unknown gene and B755_RS0112485 and B755_RS0115050 and B755_RS0117000 and B755_RS0114805 and B755_RS0115135 and B755_RS0115030 and B755_RS0115075 and B755_RS0112900 and B755_RS0107835 and B755_RS0115055 and B755_RS0115100 and B755_RS0112300 and B755_RS0115040 and B755_RS0105590 and B755_RS0115020 and B755_RS0118800 and B755_RS0104940 and B755_RS0115095 and B755_RS0114255 and B755_RS0112355 and B755_RS0112350 and B755_RS0115085 and B755_RS0105595 and B755_RS0118805 and B755_RS0115000 and B755_RS0112490 and B755_RS0110580 and B755_RS0115005 and B755_RS0112330 and B755_RS0100215 and B755_RS0115070 and B755_RS0115035 and B755_RS0115045 and B755_RS0115025 and B755_RS0115060 and B755_RS0110575 and B755_RS0104460 and B755_RS0115010 and B755_RS0104475 and B755_RS0113810 and B755_RS0110125 and B755_RS0112390 and B755_RS0120740 and B755_RS0115110 and B755_RS0105600 and B755_RS0110570 and B755_RS0114180 and B755_RS0115080 and B755_RS0112060 and B755_RS0104480 and B755_RS0115120 and B755_RS0102175 and B755_RS0111615 and B755_RS0115015 and B755_RS0107435 and B755_RS0114185 and B755_RS0120200 and B755_RS0112715 and B755_RS0118795 and B755_RS0109635 and unknown gene and B755_RS0104325 and B755_RS0112325

4. RNA transcription
   => RNA transcription  (cytosol)
   Genes: B755_RS0107915 and B755_RS0110585 and B755_RS0110590 and B755_RS0115130 and B755_RS0116385 and unknown gene and B755_RS0113800 and B755_RS0104410 and B755_RS0116995 and B755_RS0107060 and unknown gene and B755_RS0110840 and unknown gene

Boundary reactions, cytosol, leaves the system: 4-Hydroxy-benzyl alcohol; 5-deoxyribose; 5-Methylthio-D-ribose; S-Adenosyl-4-methylthio-2-oxobutanoate; Sodium; Biotin; 5-Deoxyadenosine; [ThiS protein].

Boundary reactions, extracellular space, both ways: 2-Hydroxyphenylacetate; 4-Aminobutanoate; 4-hydroxyphenylacetate; 7-Aminoclonazepam; Malonate; L-cysteate(1-); Acetate; Acetoacetate; Acetaldehyde; N-acetyl-D-glucosamine; Adenine; Adenosylcobalamin; 2-Oxoglutarate; D-alanine; L-alanine; L-alanyl-L-aspartate; L-alanyl-L-glutamine; L-alanyl-L-glutamate; L-alanylglycine; L-alanyl-L-histidine; L-alanyl-L-leucine; L-alanyl-L-threonine; Allantoin; 7-Amino Nitrozepam; Arbutin; L-arginine; L-aspartate; (R)-3-hydroxybutyrate; Butyrate; butanesulfonate; calcium(2+); Cob(I)alamin; Cob(II)alamin; Cadmium; L-cysteinylglycine; Chloramphenicol; Choline; Citrate; Chloride; Carbon dioxide; Co2+; cytosine; Cu2+; Cyanate; Clonazepam; ethanesulfonate; Ethanol; Fe2+; Fe3+; Ferrichrome; D-Fructose; Fumarate; D-Galactonate; galactitol; D-Glucosamine; glycolaldehyde; D-glucose; L-glutamate; Glycine; Glycyl-L-asparagine; Glycyl-L-aspartate; glycine betaine; Gly-Cys; Glycyl-L-glutamine; Glycyl-L-glutamate; Glycylleucine; Glycyl-L-methionine; Glycylphenylalanine; Glycylproline; Glycyl-L-tyrosine; proton; Water; Hexadecanoate (n-C16:0); hexanesulfonate; L-histidine; Hypoxanthine; L-isoleucine; Isethionic acid; potassium; D-lactate; L-lactate; L-leucine; L-lysine; L-malate; Maltose; D-Mannose; methanol; D-Methionine; L-methionine; L-methionyl-L-alanine; L-methionine-R-sulfoxide; L-Methionine Sulfoxide; magnesium; Mn2+; D-Mannitol; 3-(n-Morpholino)Propanesulfonic Acid; Menaquinone 8; methanesulfonate; Sodium; Nicotinate; Nitrosochloramphenicol; Ammonium; NMN; Nitrite; Nitrate; Nitrazepam, Benzalin, Neozepam; O2; octadecanoate (n-C18:0); Ornithine; oxalate(2-); phenylacetate; L-phenylalanine; Protoheme; keto-phenylpyruvate; hydrogenphosphate; Pimelate; (R)-Pantothenate; Diphosphate; L-proline; Riboflavin; Salicin; D-glucitol; D-serine; L-serine; sulfate; Spermidine; Succinate; Sucrose; sulfoacetate; Taurine; Thiamin; Trehalose; L-tryptophan; thiosulfate(2-); tetradecanoate (n-C14:0); L-tyrosine; uracil; L-valine; Xanthine; Zinc.

Boundary reactions, cytosol, both ways: Produced biomass; Sulfur; Thiocarboxy-[ThiS protein].